One subsystem of filtered-Reactions.tbl (DriesClose/Validation-PaRMMoSaHN), a genome-scale metabolic model of an organism or community that the file does not name: 3 reactions and 2 genes.

- L-Glutamine + D-fructose-6-phosphate <-> L-Glutamate + D-Glucosamine phosphate in the cytosol. L-glutamine:D-fructose-6-phosphate isomerase (deaminating) (EC 2.6.1.16, 5.3.1.19), encoded by HFBJIN_01390.
- L-Glutamine + 6-O-phosphonato-beta-D-fructofuranose <-> L-Glutamate + D-Glucosamine phosphate in the cytosol. L-glutamine:D-fructose-6-phosphate isomerase (deaminating) (EC 2.6.1.16, 5.3.1.19), encoded by HFBJIN_01390.
- D-Glucosamine1-phosphate <-> D-Glucosamine phosphate in the cytosol. D-Glucosamine 1-phosphate 1,6-phosphomutase (EC 5.4.2.10), encoded by HFBJIN_01245.

Subsystem: CMP-legionaminate biosynthesis I